Cell Envelope Biosynthesis in Escherichia coli (genome 562.15191)
Subsystem of BiGGr 562_15191, a genome-scale metabolic model of Escherichia coli (genome 562.15191). It holds 54 reactions and 37 genes.
The model file names no subsystems; reactions are grouped by the subsystem or pathway that their identifiers have in BiGG, VMH, KEGG or MetaCyc, so a group may be only a fragment of its pathway.

- alpha-D-glucosamine 1-phosphate(1-) <=> alpha-D-glucosamine 6-phosphate(1-) in the cytosol. phosphoglucosamine mutase (EC 5.4.2.10), encoded by GHDKKOLI_03482.
- D-glutamate(1-) <=> L-glutamate(1-) in the cytosol. glutamate racemase (EC 5.1.1.3), encoded by GHDKKOLI_04311.
- acetyl-CoA(4-) + alpha-D-glucosamine 1-phosphate(1-) => N-acetyl-alpha-D-glucosamine 1-phosphate(2-) + coenzyme A(4-) + hydron in the cytosol. glucosamine-1-phosphate N-acetyltransferase (EC 2.3.1.157, 2.3.1.4), encoded by GHDKKOLI_04071.
- N-acetyl-alpha-D-glucosamine 1-phosphate(2-) + hydron + UTP(4-) => diphosphate(3-) + UDP-N-acetyl-alpha-D-glucosamine(2-) in the cytosol. UDP-N-acetylglucosamine diphosphorylase (EC 2.7.7.23), encoded by GHDKKOLI_04071.
- UDP-N-acetyl-alpha-D-glucosamine(2-) <=> UDP-N-acetyl-alpha-D-mannosamine(2-) in the cytosol. UDP-N-acetylglucosamine 2-epimerase (EC 5.1.3.14), encoded by GHDKKOLI_04125.
- H2O + 2 NAD(1-) + UDP-N-acetyl-alpha-D-mannosamine(2-) => 3 hydron + 2 NADH(2-) + UDP-N-acetyl-alpha-D-mannosaminouronate(3-) in the cytosol. UDP-N-acetyl-D-mannosamine oxidoreductase (EC 1.1.1.336), encoded by GHDKKOLI_04126.
- GDP-4-dehydro-6-deoxy-alpha-D-mannose(2-) + hydron + NADPH(4-) => GDP-beta-L-fucose(2-) + NADP(3-) in the cytosol. GDP-4-oxo-L-fucose reductase (EC 1.1.1.271), encoded by GHDKKOLI_02320.
- dTTP(4-) + D-glucopyranose 1-phosphate(2-) + hydron => dTDP-alpha-D-glucose(2-) + diphosphate(3-) in the cytosol. glucose-1-phosphate thymidylyltransferase (EC 2.7.7.24), encoded by GHDKKOLI_04128.
- dTDP-alpha-D-glucose(2-) => dTDP-4-dehydro-6-deoxy-alpha-D-glucose(2-) + H2O in the cytosol. dTDPglucose 4,6-dehydratase (EC 4.2.1.46), encoded by GHDKKOLI_04127.
- dTDP-4-dehydro-6-deoxy-alpha-D-glucose(2-) => dTDP-4-dehydro-beta-L-rhamnose(2-) in the cytosol. dTDP-4-dehydrorhamnose 3,5-epimerase (EC 5.1.3.13), encoded by GAP.
- dTDP-4-dehydro-beta-L-rhamnose(2-) + hydron + NADPH(4-) => dTDP-6-deoxy-beta-L-mannose(2-) + NADP(3-) in the cytosol. dTDP-4-dehydrorhamnose reductase (EC 1.1.1.133), encoded by GAP.
- hydron + NADPH(4-) + UDP-N-acetyl-3-O-(1-carboxylatovinyl)-alpha-D-glucosamine(3-) => NADP(3-) + UDP-N-acetyl-alpha-D-muramate(3-) in the cytosol. UDP-N-acetylenolpyruvoylglucosamine reductase (EC 1.3.1.98), encoded by GHDKKOLI_04316.
- L-alanine + ATP(4-) + UDP-N-acetyl-alpha-D-muramate(3-) => ADP(3-) + hydron + phosphate + UDP-N-acetylmuramoyl-L-alaninate(3-) in the cytosol. UDP-N-acetylmuramoyl-L-alanine synthetase (EC 6.3.2.8), encoded by GHDKKOLI_00089.
- 2 D-alanine + ATP(4-) <=> ADP(3-) + D-alanyl-D-alanine zwitterion + hydron + phosphate in the cytosol. D-alanine-D-alanine ligase (reversible) (EC 6.3.2.4), encoded by GHDKKOLI_00401 or GHDKKOLI_00090.
- D-alanyl-D-alanine zwitterion + ATP(4-) + UDP-N-acetyl-alpha-D-muramoyl-L-alanyl-D-gamma-glutamyl-meso-2,6-diaminoheptanedioate(4-) => ADP(3-) + hydron + phosphate + UDP-N-acetylmuramoyl-L-alanyl-gamma-D-glutamyl-meso-2,6-diaminopimeloyl-D-alanyl-D-alaninate(4-) in the cytosol. UDP-N-acetylmuramoyl-L-alanyl-D-glutamyl-meso-2,6-diaminopimeloyl-D-alanyl-D-alanine synthetase (EC 6.3.2.10), encoded by GHDKKOLI_00084.
- D-glucopyranose 1-phosphate(2-) + hydron + UTP(4-) => diphosphate(3-) + UDP-alpha-D-glucose(2-) in the cytosol. UTP-glucose-1-phosphate uridylyltransferase (irreversible) (EC 2.7.7.64, 2.7.7.9), encoded by GHDKKOLI_02310.
- H2O + 2 NAD(1-) + UDP-alpha-D-glucose(2-) => 3 hydron + 2 NADH(2-) + UDP-alpha-D-glucuronate(3-) in the cytosol. UDPglucose 6-dehydrogenase (EC 1.1.1.22), encoded by GHDKKOLI_02297.
- GDP(3-) + hydron + alpha-D-mannose 1-phosphate(2-) => GDP-alpha-D-mannose(2-) + phosphate in the cytosol. mannose-1-phosphate guanylyltransferase (GDP) (EC 2.7.7.22), encoded by GHDKKOLI_02317.
- GDP-alpha-D-mannose(2-) + H2O => GDP(3-) + hydron + D-mannopyranose in the cytosol. GDP-mannose mannosyl hydrolase, encoded by GHDKKOLI_02319.
- GDP-alpha-D-mannose(2-) + H2O => guanosine 5'-monophosphate(2-) + 2 hydron + alpha-D-mannose 1-phosphate(2-) in the cytosol. GDP-mannose phyrophosphatase (EC 3.6.1.-, 3.6.1.21), encoded by GHDKKOLI_02712.
- ditrans,polycis-undecaprenyl phosphate(2-) + UDP-alpha-D-glucose(2-) <=> alpha-D-glucosyl ditrans,polycis-undecaprenyl diphosphate(2-) + uridine 5'-monophosphate(2-) in the cytosol. undecaprenyl-phosphate glucose phosphotransferase, encoded by GHDKKOLI_02315.
- ditrans,polycis-undecaprenyl phosphate(2-) + UDP-N-acetylmuramoyl-L-alanyl-gamma-D-glutamyl-meso-2,6-diaminopimeloyl-D-alanyl-D-alaninate(4-) => undecaprenyldiphospho-N-acetylmuramoyl-L-alanyl-D-gamma-glutamyl-meso-2,6-diaminopimeloyl-D-alanyl-D-alanine(4-) + uridine 5'-monophosphate(2-) in the cytosol. phospho-N-acetylmuramoyl-pentapeptide-transferase (meso-2,6-diaminopimelate) (EC 2.7.8.13), encoded by GHDKKOLI_00085.
- UDP-N-acetyl-alpha-D-glucosamine(2-) + undecaprenyldiphospho-N-acetylmuramoyl-L-alanyl-D-gamma-glutamyl-meso-2,6-diaminopimeloyl-D-alanyl-D-alanine(4-) => hydron + undecaprenyldiphospho-N-acetyl-(N-acetylglucosaminyl)muramoyl-L-alanyl-D-gamma-glutamyl-meso-2,6-diaminopimeloyl-D-alanyl-D-alanine(4-) + UDP(3-) in the cytosol. UDP-N-acetylglucosamine-N-acetylmuramyl-(pentapeptide)pyrophosphoryl-undecaprenol N-acetylglucosamine transferase (EC 2.4.1.227), encoded by GHDKKOLI_00088.
- ATP(4-) + D-glutamate(1-) + UDP-N-acetylmuramoyl-L-alaninate(3-) => ADP(3-) + hydron + phosphate + UDP-N-acetyl-alpha-D-muramoyl-L-alanyl-D-glutamate(4-) in the cytosol. UDP-N-acetylmuramoyl-L-alanyl-D-glutamate synthetase (EC 6.3.2.9), encoded by GHDKKOLI_00086.
- meso-2,6-diaminopimelic acid dizwitterion + ATP(4-) + UDP-N-acetyl-alpha-D-muramoyl-L-alanyl-D-glutamate(4-) => ADP(3-) + hydron + phosphate + UDP-N-acetyl-alpha-D-muramoyl-L-alanyl-D-gamma-glutamyl-meso-2,6-diaminoheptanedioate(4-) in the cytosol. UDP-N-acetylmuramoyl-L-alanyl-D-glutamyl-meso-2,6-diaminopimelate synthetase (EC 6.3.2.13), encoded by GHDKKOLI_00083.
- UDP-N-acetyl-alpha-D-mannosaminouronate(3-) + N-acetyl-alpha-D-glucosaminyl-1-diphospho-ditrans,polycis-undecaprenol(2-) => hydron + UDP(3-) + beta-D-ManNAcA-(1->4)-alpha-D-GlcNAc-1-diphospho-ditrans,polycis-undecaprenol(3-) in the cytosol. UDP-N-acetyl-D-mannosaminuronic acid transferase (EC 2.4.1.180), encoded by GHDKKOLI_04134.
- UDP-N-acetyl-alpha-D-glucosamine(2-) + ditrans,polycis-undecaprenyl phosphate(2-) => uridine 5'-monophosphate(2-) + N-acetyl-alpha-D-glucosaminyl-1-diphospho-ditrans,polycis-undecaprenol(2-) in the cytosol. UDP-N-acetylglucosamine:undecaprenylphosphate N-acetylglucosamine -1-phosphate transferase, encoded by GHDKKOLI_04123.
- ATP(4-) [cytosol] + coenzyme A(4-) [cytosol] + hydron [periplasm] + hexadecanoate [periplasm] => adenosine 5'-monophosphate(2-) [cytosol] + hydron [cytosol] + palmitoyl-CoA(4-) [cytosol] + diphosphate(3-) [cytosol]. fatty-acid-CoA ligase (hexadecanoate transport via vectoral Co-A coupling), encoded by GHDKKOLI_01939 or GHDKKOLI_02046.
- H2O + palmitoyl-CoA(4-) => coenzyme A(4-) + hydron + hexadecanoate in the cytosol. fatty-acid-CoA thioesterase (hexadecanoate) (EC 3.1.2.2, 3.1.2.22), encoded by GHDKKOLI_00472.
- ATP(4-) [cytosol] + coenzyme A(4-) [cytosol] + hydron [periplasm] + octadecanoate [periplasm] => adenosine 5'-monophosphate(2-) [cytosol] + hydron [cytosol] + diphosphate(3-) [cytosol] + stearoyl-CoA(4-) [cytosol]. fatty-acid-CoA ligase (octadecanoate transport via vectoral Co-A coupling), encoded by GHDKKOLI_01939 or GHDKKOLI_02046.
- H2O + stearoyl-CoA(4-) => coenzyme A(4-) + hydron + octadecanoate in the cytosol. fatty-acid-CoA thioesterase (octadecanoate) (EC 3.1.2.2), encoded by GHDKKOLI_00472.
- ATP(4-) [cytosol] + coenzyme A(4-) [cytosol] + hydron [periplasm] + octanoate [periplasm] => adenosine 5'-monophosphate(2-) [cytosol] + hydron [cytosol] + octanoyl-CoA(4-) [cytosol] + diphosphate(3-) [cytosol]. fatty-acid-CoA ligase (octanoate transport via vectoral Co-A coupling), encoded by GHDKKOLI_02046 or GHDKKOLI_01939.
- H2O + octanoyl-CoA(4-) => coenzyme A(4-) + hydron + octanoate in the cytosol. fatty-acid-CoA thioesterase (octanoate), encoded by GHDKKOLI_00472.
- ATP(4-) [cytosol] + coenzyme A(4-) [cytosol] + hydron [periplasm] + hexanoate [periplasm] => adenosine 5'-monophosphate(2-) [cytosol] + hydron [cytosol] + hexanoyl-CoA(4-) [cytosol] + diphosphate(3-) [cytosol]. fatty-acid-CoA ligase (hexanoate transport via vectoral Co-A coupling), encoded by GHDKKOLI_02046 or GHDKKOLI_01939.
- H2O + hexanoyl-CoA(4-) => coenzyme A(4-) + hydron + hexanoate in the cytosol. fatty-acid-CoA thioesterase (hexanoate), encoded by GHDKKOLI_00472.
- ATP(4-) [cytosol] + coenzyme A(4-) [cytosol] + decanoate [periplasm] + hydron [periplasm] => adenosine 5'-monophosphate(2-) [cytosol] + decanoyl-CoA(4-) [cytosol] + hydron [cytosol] + diphosphate(3-) [cytosol]. fatty-acid-CoA ligase (decanoate transport via vectoral Co-A coupling), encoded by GHDKKOLI_02046 or GHDKKOLI_01939.
- decanoyl-CoA(4-) + H2O => coenzyme A(4-) + decanoate + hydron in the cytosol. fatty-acid-CoA thioesterase (decanoate) (EC 3.1.2.2), encoded by GHDKKOLI_00472.
- ATP(4-) [cytosol] + coenzyme A(4-) [cytosol] + dodecanoate [periplasm] + hydron [periplasm] => adenosine 5'-monophosphate(2-) [cytosol] + lauroyl-CoA(4-) [cytosol] + hydron [cytosol] + diphosphate(3-) [cytosol]. fatty-acid-CoA ligase (dodecanoate transport via vectoral Co-A coupling), encoded by GHDKKOLI_01939 or GHDKKOLI_02046.
- lauroyl-CoA(4-) + H2O => coenzyme A(4-) + dodecanoate + hydron in the cytosol. fatty-acid-CoA thioesterase (dodecanoate) (EC 3.1.2.2), encoded by GHDKKOLI_00472.
- ATP(4-) [cytosol] + coenzyme A(4-) [cytosol] + hydron [periplasm] + tetradecanoate [periplasm] => adenosine 5'-monophosphate(2-) [cytosol] + hydron [cytosol] + diphosphate(3-) [cytosol] + myristoyl-CoA(4-) [cytosol]. fatty-acid-CoA ligase (tetradecanoate transport via vectoral Co-A coupling), encoded by GHDKKOLI_01939 or GHDKKOLI_02046.
- H2O + myristoyl-CoA(4-) => coenzyme A(4-) + hydron + tetradecanoate in the cytosol. fatty-acid-CoA thioesterase (tetradecanoate) (EC 3.1.2.2), encoded by GHDKKOLI_00472.
- ATP(4-) [cytosol] + coenzyme A(4-) [cytosol] + hydron [periplasm] + oleate [periplasm] => adenosine 5'-monophosphate(2-) [cytosol] + hydron [cytosol] + oleoyl-CoA(4-) [cytosol] + diphosphate(3-) [cytosol]. fatty-acid-CoA ligase (octadecenoate transport via vectoral Co-A coupling), encoded by GHDKKOLI_02046 or GHDKKOLI_01939.
- H2O + oleoyl-CoA(4-) => coenzyme A(4-) + hydron + oleate in the cytosol. fatty-acid-CoA thioesterase (octadecenoate), encoded by GHDKKOLI_00472.
- ATP(4-) [cytosol] + coenzyme A(4-) [cytosol] + hydron [periplasm] + myristoleate [periplasm] => adenosine 5'-monophosphate(2-) [cytosol] + hydron [cytosol] + diphosphate(3-) [cytosol] + (9Z)-myristoleoyl-CoA(4-) [cytosol]. fatty-acid-CoA ligase (tetradecenoate transport via vectoral Co-A coupling), encoded by GHDKKOLI_01939 or GHDKKOLI_02046.
- H2O + (9Z)-myristoleoyl-CoA(4-) => coenzyme A(4-) + hydron + myristoleate in the cytosol. fatty-acid-CoA thioesterase (tetradecenoate), encoded by GHDKKOLI_00472.
- ATP(4-) [cytosol] + coenzyme A(4-) [cytosol] + hydron [periplasm] + palmitoleate [periplasm] => adenosine 5'-monophosphate(2-) [cytosol] + hydron [cytosol] + palmitoleoyl-CoA(4-) [cytosol] + diphosphate(3-) [cytosol]. fatty-acid-CoA ligase (hexadecenoate transport via vectoral Co-A coupling), encoded by GHDKKOLI_02046 or GHDKKOLI_01939.
- H2O + palmitoleoyl-CoA(4-) => coenzyme A(4-) + hydron + palmitoleate in the cytosol. fatty-acid-CoA thioesterase (hexadecenoate), encoded by GHDKKOLI_00472.
- beta-D-fructofuranose 6-phosphate(2-) + L-glutamine => alpha-D-glucosamine 6-phosphate(1-) + L-glutamate(1-) in the cytosol. glutamine-fructose-6-phosphate transaminase (EC 2.6.1.16), encoded by GHDKKOLI_04070.
- ethanolaminium(1+) => acetaldehyde + ammonium in the cytosol. Ethanolamine ammonia-lyase (EC 4.3.1.7), encoded by GHDKKOLI_02695 and GHDKKOLI_02694.
- H2O + 1D-myo-inositol 1-phosphate(2-) => myo-inositol + phosphate in the cytosol. myo-inositol 1-phosphatase (EC 3.1.3.25), encoded by GHDKKOLI_02781.
- H2O + ditrans,polycis-undecaprenyl diphosphate(3-) => hydron + phosphate + ditrans,polycis-undecaprenyl phosphate(2-) in the cytosol. undecaprenyl-diphosphatase, encoded by GHDKKOLI_00901 or GHDKKOLI_01565 or GHDKKOLI_03365.
- H2O + ditrans,polycis-undecaprenyl diphosphate(3-) => hydron + phosphate + ditrans,polycis-undecaprenyl phosphate(2-) in the periplasm. undecaprenyl-diphosphatase (periplasm), encoded by GHDKKOLI_01565 or GHDKKOLI_03365 or GHDKKOLI_00901.
- 5-dehydro-4-deoxy-D-glucuronate => 3-deoxy-D-glycero-hexo-2,5-diulosonate in the cytosol. 5-keto-4-deoxyuronate isomerase, encoded by GHDKKOLI_03062.
- UDP-alpha-D-galactose(2-) => UDP-alpha-D-galactofuranose(2-) in the cytosol. UDPgalactopyranose mutase (EC 5.4.99.9), encoded by GAP.